Exchange and demand reactions in an organism or community that the file does not name
Subsystem of SRR9222242.asm1 (Gibbons-Lab/2021_microbiome_course_data), a genome-scale metabolic model of an organism or community that the file does not name. It holds 220 reactions.

Boundary reactions, cytosol, leaves the system: 5'-deoxyribose; 4-hydroxy-5-methyl-3(2H)-furanone; Lipoate (protein bound); Molybdate.

Boundary reactions, extracellular space, both ways: (R)-Propane-1,2-diol; 1,4-alpha-D-glucan; 2',3'-Cyclic AMP; 2',3'-Cyclic CMP; 2',3'-Cyclic GMP; 2',3'-Cyclic UMP; Meso-2,6-Diaminoheptanedioate; 2 Hydroxymethyl phenol; 2 methylpropanoic acid; 2-Phosphoglycolate; 3 AMP; 3 CMP; 3 methylbutanoic acid; 3 UMP; 4-Aminobutanoate; 4-Amino-5-hydroxymethyl-2-methylpyrimidine; 4-Hydroxy-benzyl alcohol; Trans 4 Hydroxy L proline; 5'-deoxyribose; 3 hydroxyoctanoic acid; 3 Hydroxytetradecanoic acid; L Arabinitol; L Arabinitol; Acetaldehyde; N-Acetyl-D-glucosamine; N-Acetyl-D-mannosamine; R Acetoin; Adenine; Adenosine; Beta-Alanine; Ala L asp L; Ala L glu L; Ala-L-Thr-L; D-Alanine; L-Alanine; Ala-Gln; Ala-His; Ala-Leu; L-alanylglycine; N-Acetyl-D-glucosamine(anhydrous)N-Acetylmuramic acid; L-Arabinose; Arbutin; L-Arginine; L-Asparagine; L-Aspartate; Biotin; Benzoate; Calcium; Cellulose (n=4 repeating units); Cellobiose; Cys Gly; Choline; N,N'-diacetylchitobiose; Citrate; Chloride; Carboxymycobactin T (R=8 carbon, final carbon is carboxyl group); CO2; Co2+; Copper; L-Cysteine; Cytidine; 2,3-dihydroxybenzoate; Dextrin; Dihydroxyacetone; Deoxyribose; Enterochelin; Ethanolamine; Fe2+; Iron (Fe3+); Fe(III)dicitrate; Ferrypyoverdine P putida KT2440 specific; Fe-enterobactin; Folate; Formate; Formamide; D-Fructose; Fumarate; D-Galactose; Galactomannan(n=4 repeat units mannose, alpha-1,4 man); Galactomannan(n=6 repeat units mannose, alpha-1,4 man); Galactitol; D-Glucosamine; D-Glucose; Alpha D-glucose; Glucomannan (n=4 repeat units, glc beta-1,4 man); Glucomannan (n=6 repeat units, glc beta-1,4 man); L-Glutamine; L-Glutamate; Gly asn L; Gly asp L; Gly-Cys; Glycine; Gly-Gln; Gly glu L; Gly-Leu; Gly-Met; Gly-Phe; Gly pro L C7H12N2O3; Gly-Tyr; D-Glyceraldehyde; Glycine betaine; Glycerol 3-phosphate; Glycerol; Glycine-glycine-glutamine tripeptide; Guanosine; Oxidized glutathione; Reduced glutathione; Guanine; Hydrogen; Hydrogen peroxide; H2O; Hydrogen sulfide; H+; Bicarbonate; L-Histidine; Hydroquinone; Hypoxanthine; Isobutanol; L-Isoleucine; Indole; Myo-Inositol; Iron bound extracellular staphyloferrin A; Iron bound extracellular staphyloferrin B; Potassium; Lactose; L-Leucine; Lipoate; L-Lysine; Lysine-glutamine-glycine tripeptide; Alpha Methyl D glucoside; D-Malate; L-Malate; Maltose; Maltoheptaose; Maltohexaose; Maltotriose; Maltotetraose; D-Mannose; Mannotetraose; Beta Methylglucoside; Melibiose; Methanol; Met L ala L C8H16N2O3S; D-Methionine; L-Methionine; L methionine R oxide; L Methionine S oxide; L-methionine-R-sulfoxide; L-Methionine Sulfoxide; Magnesium.

Boundary reactions, extracellular space, both ways: S-Methyl-L-methionine; Manganese; D-Mannitol; Molybdate; Methanesulfonate; Ammonium; NMN; Nitrite; Nitrate; O2; Octadecenoate (n-C18:1); Ornithine; Oxalate; Phenylacetaldehyde; Phenylethyl alcohol; L-Phenylalanine; Protoheme; Phosphate; Propanoyl phosphate; Diphosphate; L-Proline; Proline-histidine-glutamine tripeptide; Putrescine; Pyoverdine P putida specific; Raffinose; D-Ribose; Riboflavin C17H20N4O6; L-Rhamnose; Sulfur; Salicylate; Salmochelin-S4; Salmochelin-S4-Fe-III; Salicin; D-Sorbitol; D-Serine; L-Serine; Serine-glutamine-glycine tripeptide; Sulfite; Sulfate; Spermidine; Staphyloferrin A; Staphyloferrin B; Succinate; Sucrose; D-Tagatose; L-tartrate; Tetrathionate; Tagatose; Thiamin; L-Threonine; Toluene; Trehalose; L-Tryptophan; Thiosulfate; L-Tyrosine; UDP-N-acetyl-D-glucosamine; Undecaprenyl diphosphate; Undecaprenyl phosphate; Uracil; Urate; Urea; Uridine; L-Valine; Xanthine; D-Xylose; Zinc.